# Pantothenate and CoA biosynthesis - Streptococcus agalactiae 138P
KEGG pathway sagp00770
Organism: Streptococcus agalactiae 138P (Prokaryotes > Bacteria > Bacilli > Streptococcus)
The steps and any description are KEGG's general ones. This genome's genes are matched to them by orthology.
Class: Metabolism > Metabolism of cofactors and vitamins

Coenzyme A biosynthesis, pantothenate => CoA (module M00120, complete in this genome)
(1) Pantothenate => D-4'-Phosphopantothenate. ATP + Pantothenate <=> ADP + D-4'-Phosphopantothenate (R03018, EC 2.7.1.33). Catalysed by type I pantothenate kinase: V193_04405.
(2) D-4'-Phosphopantothenate => (R)-4'-Phosphopantothenoyl-L-cysteine. CTP + D-4'-Phosphopantothenate + L-Cysteine <=> CMP + Diphosphate + (R)-4'-Phosphopantothenoyl-L-cysteine (R04231, EC 6.3.2.5). Catalysed by phosphopantothenate---cysteine ligase (CTP): V193_04875.
(3) (R)-4'-Phosphopantothenoyl-L-cysteine => Pantetheine 4'-phosphate. (R)-4'-Phosphopantothenoyl-L-cysteine <=> Pantetheine 4'-phosphate + CO2 (R03269, EC 4.1.1.36). Catalysed by phosphopantothenoylcysteine decarboxylase: V193_04880.
(4) Pantetheine 4'-phosphate <=> Dephospho-CoA. ATP + Pantetheine 4'-phosphate <=> Diphosphate + Dephospho-CoA (R03035, EC 2.7.7.3). Catalysed by pantetheine-phosphate adenylyltransferase: V193_02565.
(5) Dephospho-CoA => CoA. ATP + Dephospho-CoA <=> ADP + CoA (R00130, EC 2.7.1.24). Catalysed by dephospho-CoA kinase: V193_06655.

Further reactions
* L-Valine <=> 3-Methyl-2-oxobutanoic acid. L-Valine + 2-Oxoglutarate <=> 3-Methyl-2-oxobutanoic acid + L-Glutamate (R01214, EC 2.6.1.42). Catalysed by branched-chain amino acid aminotransferase: V193_05370.
* CoA + Apo-[acyl-carrier protein] => Acyl-carrier protein + Adenosine 3',5'-bisphosphate. CoA + Apo-[acyl-carrier protein] <=> Adenosine 3',5'-bisphosphate + Acyl-carrier protein (R01625, EC 2.7.8.7). Catalysed by holo-[acyl-carrier protein] synthase: V193_07535.
* Pyruvate => (S)-2-Acetolactate. (S)-2-Acetolactate + CO2 <=> 2 Pyruvate (R00226, EC 2.2.1.6). Catalysed by acetolactate synthase I/II/III large subunit: V193_05560.
* Pantetheine => Pantetheine 4'-phosphate. ATP + Pantetheine <=> ADP + Pantetheine 4'-phosphate (R02971, EC 2.7.1.33). Catalysed by type I pantothenate kinase: V193_04405.
* N-((R)-Pantothenoyl)-L-cysteine => (R)-4'-Phosphopantothenoyl-L-cysteine. ATP + N-((R)-Pantothenoyl)-L-cysteine <=> ADP + (R)-4'-Phosphopantothenoyl-L-cysteine (R04391, EC 2.7.1.33). Catalysed by type I pantothenate kinase: V193_04405.

Modules complete in this genome
* Coenzyme A biosynthesis, pantothenate => CoA (M00120)
